AGORA 1.03 Dyadobacter beijingensis DSM 21582: Methionine and cysteine metabolism
Organism: Dyadobacter beijingensis DSM 21582
19 reactions and 20 genes.

1. Methyltransferase (5MTHCYST)
   5 Methyltetrahydropteroyltri L glutamate + S-Adenosyl-L-homocysteine + H+ <-> S-Adenosyl-L-methionine + Tetrahydropteroyltri L glutamate  (cytosol)
   Genes: g.29596.CDS.6

2. Adenosylhomocysteinase (AHC)
   S-Adenosyl-L-homocysteine + H2O <-> Adenosine + L-homocysteine  (cytosol)
   Genes: g.29596.CDS.1706 or g.29596.CDS.2456

3. O-Acetyl-L-homoserine acetate-lyase (AHSERL3)
   O-Acetyl-L-homoserine + Reduced thioredoxin + thiosulfate(2-) <-> acetate + H+ + L-homocysteine + Sulfite + Oxidized thioredoxin  (cytosol)
   Genes: 1121482.3.peg.3554 or 1121482.3.peg.740

4. cysteine synthase (Thiosulfate) (CYSS3r)
   O-Acetyl-L-serine + Reduced thioredoxin + thiosulfate(2-) <-> acetate + L-cysteine + H+ + Sulfite + Oxidized thioredoxin  (cytosol)
   Genes: 1121482.3.peg.48

5. Cysteine Desulfhydrase (CYSDS), EC 4.4.1.1, 4.4.1.28, 4.4.1.8
   L-cysteine + H2O -> Hydrogen sulfide + Ammonium + pyruvate  (cytosol)
   Genes: g.29596.CDS.1667

6. O-acetylhomoserine (thiol)-lyase (AHSERL2), EC 2.5.1.49
   O-Acetyl-L-homoserine + Hydrogen sulfide -> acetate + H+ + L-homocysteine  (cytosol)
   Genes: 1121482.3.peg.3554 or 1121482.3.peg.740

7. Methionine Synthase (METS), EC 2.1.1.13
   5-Methyltetrahydrofolate + L-homocysteine -> H+ + L-methionine + 5,6,7,8-Tetrahydrofolate  (cytosol)
   Genes: 1121482.3.peg.537

8. Methionine Adenosyltransferase (METAT), EC 2.5.1.6
   ATP + H2O + L-methionine -> S-Adenosyl-L-methionine + phosphate + Diphosphate  (cytosol)
   Genes: g.29596.CDS.17

9. 5 methyltetrahydropteroyltriglutamate homocysteine S methyltransferase (MTHPTGHM)
   5 Methyltetrahydropteroyltri L glutamate + L-homocysteine -> L-methionine + Tetrahydropteroyltri L glutamate  (cytosol)
   Genes: 1121482.3.peg.524

10. cysteine synthase (CYSS), EC 2.5.1.47, 2.5.1.65
   O-Acetyl-L-serine + Hydrogen sulfide -> acetate + L-cysteine + H+  (cytosol)
   Genes: 1121482.3.peg.48

11. O-succinylhomoserine lyase (H2S), irreversible (SHSL2), EC 2.5.1.-, 2.5.1.48
   Hydrogen sulfide + O-Succinyl-L-homoserine -> H+ + L-homocysteine + Succinate  (cytosol)
   Genes: g.29596.CDS.3318 or g.29596.CDS.328

12. S-adenosylhomocysteine nucleosidase reversible (AHCYSNS_r), EC 3.2.2.9
   S-Adenosyl-L-homocysteine + H2O <-> Adenine + S-Ribosyl-L-homocysteine  (cytosol)
   Genes: g.29596.CDS.5828 and g.29596.CDS.5828

13. S-ribosylhomocysteine cleavage enzyme (RHCCE), EC 4.4.1.21
   S-Ribosyl-L-homocysteine -> 4,5-dihydroxy-2,3-pentanedione + L-homocysteine  (cytosol)

14. Cystathionine G-Lyase (CYSTGL), EC 4.4.1.1
   L-cystathionine + H2O -> 2-Oxobutanoate + L-cysteine + Ammonium  (cytosol)
   Genes: g.29596.CDS.1667

15. homoserine O-trans-acetylase (HSERTA), EC 2.3.1.31
   Acetyl-CoA + L-homoserine <-> O-Acetyl-L-homoserine + CoA  (cytosol)
   Genes: 1121482.3.peg.680

16. 3-Mercaptopyruvate Sulfurtransferase (MCPST), EC 2.8.1.2
   hydrogen cyanide + 3-mercaptopyruvate -> H+ + pyruvate + thiocyanate  (cytosol)
   Genes: g.29596.CDS.1061

17. RE3009C
   Phosphoadenosine phosphosulfate + Reduced thioredoxin -> 2 H+ + adenosine 3,5-bismonophosphate(4-) + Sulfite + Oxidized thioredoxin  (cytosol)
   Genes: g.29596.CDS.265 and g.29596.CDS.265

18. Serine acetyltransferase (EC 2.3.1.30) (SERATi)
   Acetyl-CoA + L-serine -> O-Acetyl-L-serine + CoA  (cytosol)
   Genes: 1121482.3.peg.1281 or 1121482.3.peg.4180 or 1121482.3.peg.4374

19. L-Serine Ammonia-Lyase Ec:4.3.1.17 (r0060)
   L-serine -> Ammonium + pyruvate  (cytosol)
   Genes: g.29596.CDS.4945

Genes: g.29596.CDS.6, g.29596.CDS.1706, g.29596.CDS.2456, g.29596.CDS.5828, 1121482.3.peg.3554, 1121482.3.peg.740, g.29596.CDS.1667, 1121482.3.peg.48, 1121482.3.peg.680, g.29596.CDS.1061, g.29596.CDS.17, 1121482.3.peg.537, 1121482.3.peg.524, g.29596.CDS.265, 1121482.3.peg.1281, 1121482.3.peg.4180, 1121482.3.peg.4374, g.29596.CDS.3318, g.29596.CDS.328, g.29596.CDS.4945